phaeogem Ectocarpus sp3 FEMALE: PWY-8187
Organism: Ectocarpus
4 reactions and 10 genes.

1. Carbamoyl-phosphate:L-ornithine carbamoyltransferase (ORNCARBAMTRANSFER-RXN)
   L-ornithine + carbamoyl phosphate <=> H+ + L-citrulline + phosphate  (cytosol)
   Genes: (Ecto_sp3_F_contig2439_7356_1) or (Ecto_sp3_F_contig12714_2144_1)

2. Ornithine--oxo-glutarate aminotransferase (ORNITHINE-GLU-AMINOTRANSFERASE-RXN)
   L-ornithine + 2-oxoglutarate <=> L-glutamate + L-glutamate-5-semialdehyde  (cytosol)
   Genes: Ecto_sp3_F_contig5648_13467_1

3. L-glutamate 5-semialdehyde dehydratase (spontaneous) (SPONTPRO-RXN)
   H+ + H2O + (S)-1-pyrroline-5-carboxylate <=> L-glutamate-5-semialdehyde  (cytosol)

4. L-Proline:NAD+ 5-oxidoreductase (PYRROLINECARBREDUCT-RXN)
   (S)-1-pyrroline-5-carboxylate + NAD(P)H + 2 H+ => L-proline + NAD(P)+  (cytosol)
   Genes: (Ecto_sp3_F_contig3194_9275_1) or (Ecto_sp3_F_contig81_16283_1) or (Ecto_sp3_F_contig9386_17508_1) or (Ecto_sp3_F_contig16297_4257_1) or (Ecto_sp3_F_contig16297_4257_1 and Ecto_sp3_F_contig3194_9275_1) or (Ecto_sp3_F_contig3194_9276_1) or (Ecto_sp3_F_contig10970_864_1) or (Ecto_sp3_F_contig3021_8903_1)

Genes: Ecto_sp3_F_contig2439_7356_1, Ecto_sp3_F_contig12714_2144_1, Ecto_sp3_F_contig5648_13467_1, Ecto_sp3_F_contig3194_9275_1, Ecto_sp3_F_contig81_16283_1, Ecto_sp3_F_contig9386_17508_1, Ecto_sp3_F_contig16297_4257_1, Ecto_sp3_F_contig3194_9276_1, Ecto_sp3_F_contig10970_864_1, Ecto_sp3_F_contig3021_8903_1